Vitamins and Cofactor Biosynthesis in Roseburia intestinalis
Subsystem of Roseburia intestinalis L1 82 (maitevs/proyecto_redes), a genome-scale metabolic model of Roseburia intestinalis. It holds 5 reactions and 5 genes.
The model file names no subsystems; reactions are grouped by the subsystem or pathway that their identifiers have in BiGG, VMH, KEGG or MetaCyc, so a group may be only a fragment of its pathway.

- Adenosyl-cobyric acid + D-1-Aminopropan-2-ol O-phosphate + ATP-energy -> Adenosyl cobinamide phosphate + ADP + H+ + phosphate in the cytosol. Adenosylcobinamide-phosphate synthase (EC 6.3.1.10), encoded by 536231.5.2224.peg.
- S-Adenosyl-L-methionine + Cobalt-precorrin 5 + H2O -> Acetaldehyde + S-Adenosyl-L-homocysteine + Cobalt-precorrin 6 + H+ in the cytosol. Precorrin-5 C1-methyltransferase (EC 2.1.1.-), encoded by 536231.5.peg.1569.
- 2 S-Adenosyl-L-methionine + Cobalt-dihydro-precorrin 6 -> 2 S-Adenosyl-L-homocysteine + CO2 + Cobalt-precorrin 8 + H+ in the cytosol. Precorrin-6Y C5,15-methyltransferase (decarboxylating) (EC 2.1.1.132), encoded by 536231.5.1573_15_21_17.peg.
- Cobalt-precorrin 8 <-> Cobyrinate in the cytosol. Precorrin-8X methylmutase (EC 5.4.99.60), encoded by 536231.5.1568_24.peg.
- 2 ATP-energy + Cobyrinate + 2 L-glutamine + H2O -> 2 ADP + Cob(II)yrinate a,c diamide + 2 L-glutamate + H+ + Diphosphate in the cytosol. Cob(II)yrinate a,c-diamide synthase (glutamine-hydrolysing), encoded by 536231.5.1574_27.peg.

Genes: 536231.5.2224.peg, 536231.5.peg.1569, 536231.5.1573_15_21_17.peg, 536231.5.1568_24.peg, 536231.5.1574_27.peg